# Ascorbate and aldarate metabolism - Bacillus velezensis CAU B946
KEGG pathway baq00053
Organism: Bacillus velezensis CAU B946 (Prokaryotes > Bacteria > Bacilli > Bacillus)
Derived from the reference map by orthology, which does not show that the pathway is active here.
Class: Metabolism > Carbohydrate metabolism

## Reactions
* UDP-glucose => UDP-glucuronate. UDP-glucose + H2O + 2 NAD+ <=> UDP-glucuronate + 2 NADH + 2 H+ (R00286, EC 1.1.1.22). Catalysed by UDPglucose 6-dehydrogenase: tuaD (BACAU_3303), ywqF (BACAU_3376).
* L-Ribulose 5-phosphate <=> D-Xylulose 5-phosphate (R05850, EC 5.1.3.4). Catalysed by L-ribulose-5-phosphate 4-epimerase: araD (BACAU_2601).
* D-Glucuronolactone <=> D-Glucarate. D-Glucuronolactone + NAD+ + 2 H2O <=> D-Glucarate + NADH + H+ (R02957, EC 1.2.1.3). Catalysed by aldehyde dehydrogenase (NAD+): dhaS (BACAU_1906), ywdH (BACAU_2678), aldX2 (BACAU_3704).
* 2,5-Dioxopentanoate <=> 2-Oxoglutarate. 2,5-Dioxopentanoate + NADP+ + H2O <=> 2-Oxoglutarate + NADPH + H+ (R00264, EC 1.2.1.3). Catalysed by aldehyde dehydrogenase (NAD+): dhaS, ywdH, aldX2.
